ROS detoxification in Escherichia coli STEC O31
Subsystem of AGORA2 Escherichia coli STEC O31, a genome-scale metabolic model of Escherichia coli STEC O31, version 2.01. It holds 3 reactions and 6 genes.

1. Superoxide Dismutase (SPODM), EC 1.15.1.1
   2 proton + 2 superoxide → Hydrogen peroxide + O2  (cytosol)
   Genes: BE44_RS03675 or BE44_RS15035 or BE44_RS15080
   KEGG R00275; MetaNetX MNXR104498

2. hydrogen peroxide reductase (thioredoxin) (THIORDXi), EC 1.11.1.7
   Hydrogen peroxide + Reduced thioredoxin → 2 Water + Oxidized thioredoxin  (cytosol)
   Genes: BE44_RS04325
   MetaNetX MNXR84323

3. Hydrogen-Peroxide:Hydrogen-Peroxide Oxidoreductase Ec:1.11.1.6 (r0010)
   2 Hydrogen peroxide → 2 Water + O2  (cytosol)
   Genes: BE44_RS14670 or BE44_RS03485
   MetaNetX MNXR1045